Cholesterol metabolism in Actinomyces viscosus C505
Subsystem of AGORA 1.03 Actinomyces viscosus C505, a genome-scale metabolic model of Actinomyces viscosus C505. It holds 4 reactions and 3 genes.

- Dimethylallyl diphosphate + Isopentenyl diphosphate -> Geranyl diphosphate + Diphosphate in the cytosol. Dimethylallyltranstransferase (EC 2.5.1.1), encoded by unknown gene and g.2332.peg.2439 and g.2332.peg.2439 and g.2332.peg.2439.
- Geranyl diphosphate + Isopentenyl diphosphate -> Farnesyl diphosphate + Diphosphate in the cytosol. Geranyltranstransferase (EC 2.5.1.10), encoded by (unknown gene and g.2332.peg.2439 and g.2332.peg.2439 and g.2332.peg.2439) or g.2332.peg.2439.
- Farnesyl diphosphate + Isopentenyl diphosphate -> 2-trans,6-trans,10-trans-geranylgeranyl diphosphate(3-) + Diphosphate in the cytosol. Farnesyltranstransferase (EC 2.5.1.29), encoded by g.2332.peg.2439.
- Farnesyl diphosphate + Isopentenyl diphosphate -> Diphosphate + trans,trans,cis-Geranylgeranyl diphosphate in the cytosol. Farnesyltranstransferase (Trans, Trans, Cis-Geranylgeranyl Diphosphate-Generating) (EC 2.5.1.-), encoded by g.2332.peg.2053 or g.2332.peg.1115.